Lactobacillus aviarius strain UMNLAv11 (Tjmoutinho/Lactobacillus): Pentose and glucuronate interconversions
Organism: Ligilactobacillus aviarius
5 reactions and 6 genes.
The model file names no subsystems; reactions are grouped by the subsystem or pathway that their identifiers have in BiGG, VMH, KEGG or MetaCyc, so a group may be only a fragment of its pathway.

- L-Arabinose <=> L-Ribulose in the cytosol. L-Arabinose aldose-ketose-isomerase (EC 5.3.1.4), encoded by 1606__SBML_DOT;SBML_DOT__peg_._225.
- Xylose <=> D-Lyxulose in the cytosol. D-xylose aldose-ketose-isomerase (EC 5.3.1.5), encoded by 1606__SBML_DOT;SBML_DOT__peg_._357.
- UTP + Glucose-1-phosphate <=> PPi + UDP-glucose in the cytosol. UTP:alpha-D-glucose-1-phosphate uridylyltransferase (EC 2.7.7.9), encoded by 1606__SBML_DOT;SBML_DOT__peg_._1068.
- L-ribulose-5-phosphate <=> L-Xylulose 5-phosphate in the cytosol. L-ribulose-5-phosphate 3-epimerase (EC 5.-.-.-, 5.1.3.1, 5.1.3.22), encoded by 1606__SBML_DOT;SBML_DOT__peg_._569 or 1606__SBML_DOT;SBML_DOT__peg_._75.
- L-Xylulose 1-phosphate <=> Glycerone-phosphate + Glycolaldehyde in the cytosol. L-xylulose 1-phosphate glycolaldehyde-lyase (glycerone-phosphate-forming) (EC 4.1.2.19), encoded by 1606__SBML_DOT;SBML_DOT__peg_._1269.

Genes: 1606__SBML_DOT;SBML_DOT__peg_._225, 1606__SBML_DOT;SBML_DOT__peg_._357, 1606__SBML_DOT;SBML_DOT__peg_._1068, 1606__SBML_DOT;SBML_DOT__peg_._569, 1606__SBML_DOT;SBML_DOT__peg_._75, 1606__SBML_DOT;SBML_DOT__peg_._1269